iML1515-ROS (RamanLab/minRerouting): Oxidative Phosphorylation
Organism: Escherichia coli str. K-12 substr. MG1655
52 reactions and 103 genes.
The model file names no subsystems; reactions are grouped by the subsystem or pathway that their identifiers have in BiGG, VMH, KEGG or MetaCyc, so a group may be only a fragment of its pathway.

1. ATP synthase (four protons for one ATP) (periplasm), EC 3.6.3.14
   ADP [cytosol] + 4 H+ [periplasm] + Phosphate [cytosol] ⇌ ATP [cytosol] + H2O [cytosol] + 3 H+ [cytosol]
   Genes: (atpI [b3739] and (atpC [b3731] and atpG [b3733] and atpH [b3735] and atpA [b3734] and atpD [b3732]) and (atpB [b3738] and atpF [b3736] and atpE [b3737])) or ((atpC [b3731] and atpG [b3733] and atpH [b3735] and atpA [b3734] and atpD [b3732]) and (atpB [b3738] and atpF [b3736] and atpE [b3737]))

2. Gamma-butyrobetainyl-CoA: carnitine CoA transferase, EC 2.8.3.21
   Gamma-butyrobetainyl-CoA + L-Carnitine → L-Carnitinyl-CoA + Gamma-butyrobetaine  (cytosol)
   Genes: caiB [b0038] Closed in the default model.

3. Carnitine-CoA racemase, EC 5.1.1
   L-Carnitinyl-CoA → D-carnitinyl-CoA  (cytosol)
   Genes: caiD [b0036] Closed in the default model.

4. Carnityl-CoA dehydratse, EC 4.2.1.149
   L-Carnitinyl-CoA → Crotonobetainyl-CoA + H2O  (cytosol)
   Genes: caiD [b0036] Closed in the default model.

5. Crotonobetainyl-CoA: carnitine CoA transferase, EC 2.8.3.21
   L-Carnitine + Crotonobetainyl-CoA → L-Carnitinyl-CoA + Crotonobetaine  (cytosol)
   Genes: caiB [b0038] Closed in the default model.

6. Crotonobetaine-CoA Ligase
   ATP + CoA + Crotonobetaine → ADP + Crotonobetainyl-CoA + Phosphate  (cytosol)
   Genes: caiC [b0037]

7. Carnitine-CoA Ligase
   ATP + CoA + L-Carnitine → ADP + L-Carnitinyl-CoA + Phosphate  (cytosol)
   Genes: caiC [b0037]

8. D-Carnitine-CoA Ligase
   ATP + CoA + D-Carnitine → ADP + D-carnitinyl-CoA + Phosphate  (cytosol)
   Genes: caiC [b0037]

9. Cytochrome oxidase bd (ubiquinol-8: 2 protons) (periplasm)
   1.99984 H+ [cytosol] + 0.501037 O2 [cytosol] + 1.00096 Ubiquinol-8 [cytosol] → 0.000880145 Hydrogen peroxide [cytosol] + H2O [cytosol] + 2 H+ [periplasm] + 0.000156446 Superoxide anion [cytosol] + 1.00096 Ubiquinone-8 [cytosol]
   Genes: (appC [b0978] and appB [b0979]) or (cydB [b0734] and cydA [b0733] and cydX [b4515])

10. Cytochrome oxidase bo3 (ubiquinol-8: 4 protons) (periplasm)
   3.9997 H+ [cytosol] + 0.501174 O2 [cytosol] + 1.00102 Ubiquinol-8 [cytosol] → 0.000875996 Hydrogen peroxide [cytosol] + H2O [cytosol] + 4 H+ [periplasm] + 0.000297638 Superoxide anion [cytosol] + 1.00102 Ubiquinone-8 [cytosol]
   Genes: cyoA [b0432] and cyoB [b0431] and cyoD [b0429] and cyoC [b0430]

11. Formate dehydrogenase (quinone-8) (periplasm)
   1.0008 Formate [periplasm] + 2.00141 H+ [cytosol] + 0.000891643 O2 [cytosol] + Ubiquinone-8 [cytosol] → 0.000798539 CO2 [cytosol] + CO2 [periplasm] + 0.000705434 Hydrogen peroxide [cytosol] + 1.0008 H+ [periplasm] + 0.000186208 Superoxide anion [cytosol] + Ubiquinol-8 [cytosol]
   Genes: (fdoH [b3893] and fdoG [b3894] and fdoI [b3892]) or (fdnG [b1474] and fdnI [b1476] and fdnH [b1475])

12. Glycerol-3-phosphate dehydrogenase (ubiquinone-8)
   1.00098 Glycerol 3-phosphate + 0.00110726 O2 + Ubiquinone-8 → 1.00098 Dihydroxyacetone phosphate + 0.000851448 Hydrogen peroxide + 0.000255811 H+ + 0.000255811 Superoxide anion + Ubiquinol-8  (cytosol)
   Genes: (glpC [b2243] and glpB [b2242] and glpA [b2241]) or glpD [b3426] Closed in the default model.

13. Glucose dehydrogenase (ubiquinone-8 as acceptor) (periplasm)
   1.0008 D-Glucose [periplasm] + 1.0008 H2O [periplasm] + 0.000866065 O2 [cytosol] + Ubiquinone-8 [cytosol] → 1.0008 D-Gluconate [periplasm] + 0.00074037 Hydrogen peroxide [cytosol] + 0.000125695 H+ [cytosol] + 1.0008 H+ [periplasm] + 0.000125695 Superoxide anion [cytosol] + Ubiquinol-8 [cytosol]
   Genes: gcd [b0124] or yliI [b0837]

14. Hydrogenase (ubiquinone-8: 2 protons) (periplasm)
   1.00087 Hydrogen [cytosol] + 2.00148 H+ [cytosol] + 0.00100828 O2 [cytosol] + Ubiquinone-8 [cytosol] → 0.00074007 Hydrogen peroxide [cytosol] + 2.00175 H+ [periplasm] + 0.000268208 Superoxide anion [cytosol] + Ubiquinol-8 [cytosol]
   Genes: (hyaB [b0973] and hyaC [b0974] and hyaA [b0972]) or (hybC [b2994] and hybO [b2997] and hybA [b2996] and hybB [b2995]) or (hycD [b2722] and hycC [b2723] and hycB [b2724] and hycF [b2720] and hycE [b2721] and hycG [b2719]) Closed in the default model.

15. D-lactate dehydrogenase
   1.00053 D-Lactate + 0.000604322 O2 + Ubiquinone-8 → 0.000446868 Hydrogen peroxide + 0.000157455 H+ + 0.000157455 Superoxide anion + 1.00053 Pyruvate + Ubiquinol-8  (cytosol)
   Genes: dld [b2133]

16. Pyruvate oxidase
   1.00079 H2O + 0.000893592 O2 + 1.00079 Pyruvate + Ubiquinone-8 → 1.00079 Acetate + 1.00079 CO2 + 0.000689789 Hydrogen peroxide + 0.000203803 H+ + 0.000203803 Superoxide anion + Ubiquinol-8  (cytosol)
   Genes: poxB [b0871] Closed in the default model.

17. L-Lactate dehydrogenase (ubiquinone), EC 1.1.2.3
   L-Lactate + Ubiquinone-8 → Pyruvate + Ubiquinol-8  (cytosol)
   Genes: (ykgG [b0308] and ykgE [b0306] and ykgF [b0307]) or lldD [b3605]

18. NADH dehydrogenase (ubiquinone-8 & 3 protons) (periplasm), EC 1.6.5.3
   4.00034 H+ [cytosol] + 1.00072 NADH [cytosol] + 0.000911114 O2 [cytosol] + Ubiquinone-8 [cytosol] → 0.000531976 Hydrogen peroxide [cytosol] + 3 H+ [periplasm] + 1.00072 NAD+ [cytosol] + 0.000379138 Superoxide anion [cytosol] + Ubiquinol-8 [cytosol]
   Genes: nuoK [b2279] and nuoM [b2277] and nuoF [b2284] and nuoH [b2282] and nuoL [b2278] and nuoA [b2288] and nuoN [b2276] and nuoB [b2287] and nuoG [b2283] and nuoI [b2281] and nuoC [b2286] and nuoJ [b2280] and nuoE [b2285]

19. NADH dehydrogenase (ubiquinone-8 )
   1.00075 H+ + 1.00095 NADH + 0.00105635 O2 + Ubiquinone-8 → 0.000850163 Hydrogen peroxide + 1.00095 NAD+ + 0.000206189 Superoxide anion + Ubiquinol-8  (cytosol)
   Genes: ndh [b1109] or kefF [b0046] or yieF [b3713] or wrbA [b1004]

20. NADPH Quinone Reductase (Ubiquinone-8)
   1.00052 H+ + 1.00079 NADPH + 0.000924394 O2 + Ubiquinone-8 → 0.000654926 Hydrogen peroxide + 1.00079 NADP+ + 0.000269467 Superoxide anion + Ubiquinol-8  (cytosol)
   Genes: mdaB [b3028]

21. NAD transhydrogenase, EC 1.6.1.1, 1.6.1.2, 1.6.1.3
   0.000625101 H+ + NAD+ + 1.00091 NADPH + 0.00105091 O2 → 0.000767037 Hydrogen peroxide + NADH + 1.00091 NADP+ + 0.00028387 Superoxide anion  (cytosol)
   Genes: sthA [b3962]

22. Nitrate reductase (Ubiquinol-8) (periplasm)
   1.99976 H+ [cytosol] + Nitrate [cytosol] + 0.00081998 O2 [cytosol] + 1.0007 Ubiquinol-8 [cytosol] → 0.000581712 Hydrogen peroxide [cytosol] + H2O [cytosol] + 2 H+ [periplasm] + Nitrite [cytosol] + 0.000238268 Superoxide anion [cytosol] + 1.0007 Ubiquinone-8 [cytosol]
   Genes: (narY [b1467] and narZ [b1468] and narW [b1466] and narV [b1465]) or (narG [b1224] and narI [b1227] and narJ [b1226] and narH [b1225])

23. Nitrite Reductase (NADH), EC 1.7.1.15, 1.7.1.4
   5.00059 H+ + 3.00084 NADH + Nitrite + 0.000970286 O2 → 0.000717263 Hydrogen peroxide + 2 H2O + 3.00084 NAD+ + Ammonium + 0.000253024 Superoxide anion  (cytosol)
   Genes: nirD [b3366] and nirB [b3365] Closed in the default model.

24. Polyphosphate kinase
   ATP + Phosphate → ADP + Diphosphate  (cytosol)
   Genes: ppk [b2501]

25. Polyphosphate kinase
   ATP + Diphosphate → ADP + Inorganic triphosphate  (cytosol)
   Genes: ppk [b2501]

26. Quinol monooxygenase (Ubiquinol-8)
   2.00091 O2 + 1.00078 Ubiquinol-8 → 0.000654904 Hydrogen peroxide + 2.00025 H+ + 2.00025 Superoxide anion + 1.00078 Ubiquinone-8  (cytosol)
   Genes: ygiN [b3029]

27. Succinate dehydrogenase (irreversible)
   0.0010957 O2 + Ubiquinone-8 + 1.00098 Succinate → 1.00098 Fumarate + 0.00085493 Hydrogen peroxide + 0.000240768 H+ + 0.000240768 Superoxide anion + Ubiquinol-8  (cytosol)
   Genes: sdhC [b0721] and sdhD [b0722] and sdhA [b0723] and sdhB [b0724]

28. NAD(P) transhydrogenase (periplasm), EC 1.6.1.1
   2 H+ [periplasm] + NADH [cytosol] + NADP+ [cytosol] → 2 H+ [cytosol] + NAD+ [cytosol] + NADPH [cytosol]
   Genes: pntB [b1602] and pntA [b1603]

29. Thioredoxin reductase (NADPH), EC 1.6.4.5, 1.8.1.9
   1.00045 H+ + 1.00073 NADPH + 0.000864014 O2 + Oxidized thioredoxin → 0.000587108 Hydrogen peroxide + 1.00073 NADP+ + 0.000276906 Superoxide anion + Reduced thioredoxin  (cytosol)
   Genes: (trxB [b0888] and trxA [b3781]) or (trxC [b2582] and trxB [b0888])

30. Cytochrome oxidase bd (menaquinol-8: 2 protons) (periplasm)
   1.99981 H+ [cytosol] + 1.00064 Menaquinol 8 [cytosol] + 0.50074 O2 [cytosol] → 0.000549994 Hydrogen peroxide [cytosol] + H2O [cytosol] + 2 H+ [periplasm] + 1.00064 Menaquinone 8 [cytosol] + 0.000189514 Superoxide anion [cytosol]
   Genes: appC [b0978] and appB [b0979]

31. Formate Dehydrogenase (menaquinone-8) (periplasm)
   1.00069 Formate [periplasm] + 2.00121 H+ [cytosol] + Menaquinone 8 [cytosol] + 0.000783332 O2 [cytosol] → 0.000694484 CO2 [cytosol] + CO2 [periplasm] + 0.000605637 Hydrogen peroxide [cytosol] + 1.00069 H+ [periplasm] + Menaquinol 8 [cytosol] + 0.000177695 Superoxide anion [cytosol]
   Genes: (fdnG [b1474] and fdnI [b1476] and fdnH [b1475]) or (fdoH [b3893] and fdoG [b3894] and fdoI [b3892])

32. Dimethyl sulfoxide reductase (Menaquinol 8)
   Dimethyl sulfoxide + 1.00098 Menaquinol 8 + 0.00114196 O2 → Dimethyl sulfide + 0.000819953 Hydrogen peroxide + H2O + 0.000322011 H+ + 1.00098 Menaquinone 8 + 0.000322011 Superoxide anion  (cytosol)
   Genes: (ynfG [b1589] and ynfH [b1590] and ynfF [b1588] and ynfE [b1587]) or (dmsB [b0895] and dmsC [b0896] and dmsA [b0894])

33. Glycerol-3-phosphate dehydrogenase (menaquinone-8)
   1.00087 Glycerol 3-phosphate + Menaquinone 8 + 0.00102466 O2 → 1.00087 Dihydroxyacetone phosphate + 0.000708321 Hydrogen peroxide + 0.00031634 H+ + Menaquinol 8 + 0.00031634 Superoxide anion  (cytosol)
   Genes: glpC [b2243] and glpB [b2242] and glpA [b2241] Closed in the default model.

34. Dimethyl sulfoxide reductase (Menaquinol 8) (periplasm)
   Dimethyl sulfoxide [periplasm] + 1.00088 Menaquinol 8 [cytosol] + 0.00102065 O2 [cytosol] → Dimethyl sulfide [periplasm] + 0.000746734 Hydrogen peroxide [cytosol] + H2O [periplasm] + 0.000273917 H+ [cytosol] + 1.00088 Menaquinone 8 [cytosol] + 0.000273917 Superoxide anion [cytosol]
   Genes: torZ [b1872] and torY [b1873]

35. Hydrogenase (menaquinone8: 2 protons) (periplasm)
   1.00106 Hydrogen [cytosol] + 2.0018 H+ [cytosol] + Menaquinone 8 [cytosol] + 0.00121904 O2 [cytosol] → 0.000899728 Hydrogen peroxide [cytosol] + 2.00212 H+ [periplasm] + Menaquinol 8 [cytosol] + 0.000319307 Superoxide anion [cytosol]
   Genes: (hyaB [b0973] and hyaC [b0974] and hyaA [b0972]) or (hybC [b2994] and hybO [b2997] and hybA [b2996] and hybB [b2995]) Closed in the default model.

36. Nitrate reductase (Menaquinol-8) (periplasm)
   1.99971 H+ [cytosol] + 1.00093 Menaquinol 8 [cytosol] + Nitrate [cytosol] + 0.00107501 O2 [cytosol] → 0.000789425 Hydrogen peroxide [cytosol] + H2O [cytosol] + 2 H+ [periplasm] + 1.00093 Menaquinone 8 [cytosol] + Nitrite [cytosol] + 0.000285583 Superoxide anion [cytosol]
   Genes: (narY [b1467] and narZ [b1468] and narW [b1466] and narV [b1465]) or (narG [b1224] and narI [b1227] and narJ [b1226] and narH [b1225])

37. L-Lactate dehydrogenase (menaquinone), EC 1.1.2.3
   L-Lactate + Menaquinone 8 → Menaquinol 8 + Pyruvate  (cytosol)
   Genes: (ykgE [b0306] and ykgG [b0308] and ykgF [b0307]) or lldD [b3605]

38. Quinol monooxygenase (menaquinol 8)
   1.00084 Menaquinol 8 + 2.00096 O2 → 0.000725515 Hydrogen peroxide + 2.00024 H+ + 1.00084 Menaquinone 8 + 2.00024 Superoxide anion  (cytosol)
   Genes: ygiN [b3029]

39. NADH dehydrogenase (menaquinone-8 & 0 protons)
   1.00053 H+ + Menaquinone 8 + 1.00085 NADH + 0.00100488 O2 → 0.000688003 Hydrogen peroxide + Menaquinol 8 + 1.00085 NAD+ + 0.000316874 Superoxide anion  (cytosol)
   Genes: ndh [b1109] or yieF [b3713] or kefF [b0046] or wrbA [b1004]

40. Trimethylamine N-oxide reductase (menaquinol 8)
   0.999765 H+ + 1.00062 Menaquinol 8 + 0.000735895 O2 + Trimethylamine N-oxide → 0.000500885 Hydrogen peroxide + H2O + 1.00062 Menaquinone 8 + 0.00023501 Superoxide anion + Trimethylamine  (cytosol)
   Genes: (dmsB [b0895] and dmsC [b0896] and dmsA [b0894]) or (ynfG [b1589] and ynfH [b1590] and ynfF [b1588] and ynfE [b1587])

41. NADH dehydrogenase (menaquinone-8 & 3 protons) (periplasm), EC 1.6.5.3
   4.00071 H+ [cytosol] + Menaquinone 8 [cytosol] + 1.00099 NADH [cytosol] + 0.00112943 O2 [cytosol] → 0.000851781 Hydrogen peroxide [cytosol] + 3 H+ [periplasm] + Menaquinol 8 [cytosol] + 1.00099 NAD+ [cytosol] + 0.000277648 Superoxide anion [cytosol]
   Genes: nuoK [b2279] and nuoM [b2277] and nuoF [b2284] and nuoH [b2282] and nuoL [b2278] and nuoA [b2288] and nuoN [b2276] and nuoB [b2287] and nuoG [b2283] and nuoI [b2281] and nuoC [b2286] and nuoJ [b2280] and nuoE [b2285]

42. Trimethylamine N-oxide reductase (menaquinol 8) (periplasm)
   H+ [periplasm] + 1.0009 Menaquinol 8 [cytosol] + 0.000995604 O2 [cytosol] + Trimethylamine N-oxide [periplasm] → 0.000804117 Hydrogen peroxide [cytosol] + H2O [periplasm] + 0.000191487 H+ [cytosol] + 1.0009 Menaquinone 8 [cytosol] + 0.000191487 Superoxide anion [cytosol] + Trimethylamine [periplasm]
   Genes: (torA [b0997] and torC [b0996]) or (torZ [b1872] and torY [b1873])

43. NADPH Quinone Reductase (Menaquinone-8)
   1.0004 H+ + Menaquinone 8 + 1.00056 NADPH + 0.000646785 O2 → 0.00048147 Hydrogen peroxide + Menaquinol 8 + 1.00056 NADP+ + 0.000165315 Superoxide anion  (cytosol)
   Genes: mdaB [b3028]

44. Dimethyl sulfoxide reductase (Demethylmenaquinol 8)
   1.0009 2-Demethylmenaquinol 8 + Dimethyl sulfoxide + 0.00104422 O2 → 1.0009 2-Demethylmenaquinone 8 + Dimethyl sulfide + 0.000762123 Hydrogen peroxide + H2O + 0.000282094 H+ + 0.000282094 Superoxide anion  (cytosol)
   Genes: dmsB [b0895] and dmsC [b0896] and dmsA [b0894] Closed in the default model.

45. Glycerol-3-phosphate dehydrogenase (demethylmenaquinone-8), EC 1.1.99.5
   2-Demethylmenaquinone 8 + 1.00079 Glycerol 3-phosphate + 0.000908703 O2 → 2-Demethylmenaquinol 8 + 1.00079 Dihydroxyacetone phosphate + 0.000676678 Hydrogen peroxide + 0.000232025 H+ + 0.000232025 Superoxide anion  (cytosol)
   Genes: glpC [b2243] and glpB [b2242] and glpA [b2241] Closed in the default model.

46. Dimethyl sulfoxide reductase (Demethylmenaquinol 8) (periplasm)
   1.00083 2-Demethylmenaquinol 8 [cytosol] + Dimethyl sulfoxide [periplasm] + 0.000999769 O2 [cytosol] → 1.00083 2-Demethylmenaquinone 8 [cytosol] + Dimethyl sulfide [periplasm] + 0.000658198 Hydrogen peroxide [cytosol] + H2O [periplasm] + 0.000341571 H+ [cytosol] + 0.000341571 Superoxide anion [cytosol]
   Genes: torZ [b1872] and torY [b1873]

47. Hydrogenase (Demethylmenaquinone-8: 2 protons) (periplasm), EC 1.18.99.1
   2-Demethylmenaquinone 8 [cytosol] + 1.00067 Hydrogen [cytosol] + 2.00119 H+ [cytosol] + 0.000739535 O2 [cytosol] → 2-Demethylmenaquinol 8 [cytosol] + 0.000594104 Hydrogen peroxide [cytosol] + 2.00133 H+ [periplasm] + 0.000145431 Superoxide anion [cytosol]
   Genes: (hyaB [b0973] and hyaC [b0974] and hyaA [b0972]) or (hybC [b2994] and hybO [b2997] and hybA [b2996] and hybB [b2995]) Closed in the default model.

48. Trimethylamine N-oxide reductase (demethylmenaquinol 8)
   1.0011 2-Demethylmenaquinol 8 + 0.999663 H+ + 0.00126847 O2 + Trimethylamine N-oxide → 1.0011 2-Demethylmenaquinone 8 + 0.000931782 Hydrogen peroxide + H2O + 0.000336691 Superoxide anion + Trimethylamine  (cytosol)
   Genes: dmsB [b0895] and dmsC [b0896] and dmsA [b0894] Closed in the default model.

49. NADH dehydrogenase (demethylmenaquinone-8 & 3 protons) (periplasm), EC 1.6.5.3
   2-Demethylmenaquinone 8 [cytosol] + 4.00043 H+ [cytosol] + 1.00066 NADH [cytosol] + 0.000775289 O2 [cytosol] → 2-Demethylmenaquinol 8 [cytosol] + 0.000546563 Hydrogen peroxide [cytosol] + 3 H+ [periplasm] + 1.00066 NAD+ [cytosol] + 0.000228726 Superoxide anion [cytosol]
   Genes: nuoK [b2279] and nuoM [b2277] and nuoF [b2284] and nuoH [b2282] and nuoL [b2278] and nuoA [b2288] and nuoN [b2276] and nuoB [b2287] and nuoG [b2283] and nuoI [b2281] and nuoC [b2286] and nuoJ [b2280] and nuoE [b2285]

50. Trimethylamine N-oxide reductase (demethylmenaquinol 8) (periplasm)
   1.00073 2-Demethylmenaquinol 8 [cytosol] + H+ [periplasm] + 0.000813697 O2 [cytosol] + Trimethylamine N-oxide [periplasm] → 1.00073 2-Demethylmenaquinone 8 [cytosol] + 0.000643777 Hydrogen peroxide [cytosol] + H2O [periplasm] + 0.00016992 H+ [cytosol] + 0.00016992 Superoxide anion [cytosol] + Trimethylamine [periplasm]
   Genes: (torA [b0997] and torC [b0996]) or (torZ [b1872] and torY [b1873])

51. NADH dehydrogenase (demethylmenaquinone-8 & 0 protons)
   2-Demethylmenaquinone 8 + 1.00062 H+ + 1.00083 NADH + 0.000935098 O2 → 2-Demethylmenaquinol 8 + 0.000725312 Hydrogen peroxide + 1.00083 NAD+ + 0.000209785 Superoxide anion  (cytosol)
   Genes: ndh [b1109] or wrbA [b1004] or kefF [b0046] or yieF [b3713]

52. NADPH Quinone Reductase (2-Demethylmenaquinone-8)
   2-Demethylmenaquinone 8 + 1.0008 H+ + 1.00095 NADPH + 0.0010223 O2 → 2-Demethylmenaquinol 8 + 0.000876684 Hydrogen peroxide + 1.00095 NADP+ + 0.00014562 Superoxide anion  (cytosol)
   Genes: mdaB [b3028]